EMBL GEMs Alistipes ihumii AP11: Lipopolysaccharide Biosynthesis / Recycling
Organism: Alistipes ihumii AP11
17 reactions and 13 genes.
The model file names no subsystems; reactions are grouped by the subsystem or pathway that their identifiers have in BiGG, VMH, KEGG or MetaCyc, so a group may be only a fragment of its pathway.

1. 3-deoxy -D-manno-octulosonic -acid 8-phosphate synthase (KDOPS), EC 2.5.1.55
   D-Arabinose 5-phosphate + H2O + Phosphoenolpyruvate -> 3-Deoxy-D-manno-octulosonate 8-phosphate + Phosphate  (cytosol)
   Genes: kdsA [WP_019245729_1]

2. 3-deoxy-manno-octulosonate-8-phosphatase (KDOPP), EC 3.1.3.45
   H2O + 3-Deoxy-D-manno-octulosonate 8-phosphate -> 3-Deoxy-D-manno-2-octulosonate + Phosphate  (cytosol)
   Genes: NQ491_RS00645 [WP_019245299_1]

3. 3-deoxy-manno-octulosonate cytidylyltransferase (KDOCT2), EC 2.7.7.38
   CTP + 3-Deoxy-D-manno-2-octulosonate -> CMP-3-deoxy-D-manno-octulosonate + Diphosphate  (cytosol)
   Genes: kdsB [WP_019245019_1]

4. 3-deoxy-D-manno-octulosonic acid transferase (MOAT), EC 2.4.99.12
   CMP-3-deoxy-D-manno-octulosonate + 2,3,2'3'-Tetrakis(beta-hydroxymyristoyl)-D-glucosaminyl-1,6-beta-D-glucosamine 1,4'-bisphosphate -> CMP + H+ + KDO-lipid IV(A)  (cytosol)
   Genes: NQ491_RS07525 [WP_019246801_1]

5. 3-deoxy-D-manno-octulosonic acid transferase (MOAT2), EC 2.4.99.13
   CMP-3-deoxy-D-manno-octulosonate + KDO-lipid IV(A) -> CMP + H+ + KDO(2)-lipid IV(A)  (cytosol)
   Genes: NQ491_RS07525 [WP_019246801_1]

6. Endotoxin Synthesis (lauroyl transferase) (EDTXS1), EC 2.3.1.241
   Dodecanoyl-ACP (n-C12:0ACP) + KDO(2)-lipid IV(A) -> Acyl carrier protein + KDO(2)-lipid IV(A) with laurate  (cytosol)

7. UDP-N-acetylglucosamine acyltransferase (UAGAAT), EC 2.3.1.129
   (R)-3-Hydroxytetradecanoyl-[acyl-carrier protein] + UDP-N-acetyl-D-glucosamine <-> Acyl carrier protein + UDP-3-O-(3-hydroxytetradecanoyl)-N-acetylglucosamine  (cytosol)
   Genes: lpxA [WP_026089631_1] or (lpxA [WP_026089631_1] and NQ491_RS07585 [WP_026089795_1])

8. UDP-3-O-acetylglucosamine deacetylase (UHGADA), EC 3.5.1.108
   H2O + UDP-3-O-(3-hydroxytetradecanoyl)-N-acetylglucosamine -> Acetate + UDP-3-O-(3-hydroxytetradecanoyl)-D-glucosamine  (cytosol)
   Genes: NQ491_RS09535 [WP_019245797_1]

9. UDP-3-O-(3-hydroxymyristoyl)glucosamine acyltransferase (U23GAAT), EC 2.3.1.191
   (R)-3-Hydroxytetradecanoyl-[acyl-carrier protein] + UDP-3-O-(3-hydroxytetradecanoyl)-D-glucosamine -> Acyl carrier protein + H+ + UDP-2,3-bis(3-hydroxytetradecanoyl)glucosamine  (cytosol)
   Genes: lpxD [WP_019244760_1]

10. Lipid A disaccaride synthase (LPADSS), EC 2.4.1.182
   2,3-Bis(3-hydroxytetradecanoyl)-beta-D-glucosaminyl 1-phosphate + UDP-2,3-bis(3-hydroxytetradecanoyl)glucosamine -> H+ + Lipid A Disaccharide + UDP  (cytosol)
   Genes: lpxB [WP_019245344_1]

11. Tetraacyldisaccharide 4'kinase (TDSK), EC 2.7.1.130
   ATP + Lipid A Disaccharide -> ADP + H+ + 2,3,2'3'-Tetrakis(beta-hydroxymyristoyl)-D-glucosaminyl-1,6-beta-D-glucosamine 1,4'-bisphosphate  (cytosol)
   Genes: lpxK [WP_019246174_1]

12. UDP-sugar hydrolase (USHD), EC 3.6.1.54
   H2O + UDP-2,3-bis(3-hydroxytetradecanoyl)glucosamine -> 2 H+ + 2,3-Bis(3-hydroxytetradecanoyl)-beta-D-glucosaminyl 1-phosphate + UMP  (cytosol)
   Genes: NQ491_RS08740 [WP_019246878_1]

13. Endotoxin Synthesis (myristoyl transferase) (EDTXS2), EC 2.3.1.243
   KDO(2)-lipid IV(A) with laurate + Myristoyl-ACP (n-C14:0ACP) -> Acyl carrier protein + KDO(2)-lipid (A)  (cytosol)

14. Lipid A transport via ABC system (periplasm) (LIPAabcpp)
   ATP [cytosol] + H2O [cytosol] + KDO(2)-lipid (A) [cytosol] -> ADP [cytosol] + H+ [cytosol] + Phosphate [cytosol] + KDO(2)-lipid (A) [periplasm]
   Genes: NQ491_RS05800 [WP_019245960_1]

15. Lipid A transport via vector (periplasm to extracellular) (LIPAtex)
   KDO(2)-lipid (A) [periplasm] -> KDO(2)-lipid (A) [extracellular space]

16. Phosphoethanolamine transferase (c-C16:1) (PETNT161pp)
   KDO(2)-lipid (A) + Phosphatidylethanolamine (dihexadec-9enoyl, n-C16:1) -> 1,2-Diacyl-sn-glycerol (dihexadec-9-enoyl, n-C16:1) + Phosphoethanolamine KDO(2)-lipid (A)  (periplasm)
   Genes: WP_019244852.1

17. Phosphoethanolamine lipid A transport via vector (periplasm to extracellular) (ENLIPAtex)
   Phosphoethanolamine KDO(2)-lipid (A) [periplasm] -> Phosphoethanolamine KDO(2)-lipid (A) [extracellular space]